SRR9205586.asm1 (Gibbons-Lab/2021_microbiome_course_data), a genome-scale metabolic model of an organism or community that the file does not name: subsystems with one or two reactions
The model file names no subsystems; reactions are grouped by the subsystem or pathway that their identifiers have in BiGG, VMH, KEGG or MetaCyc, so a group may be only a fragment of its pathway.

1. R Propane 1 2 diol dehydratase
   (R)-Propane-1,2-diol -> H2O + Propanal  (cytosol)
Subsystem: 1 2 Propanediol Catabolism

1. 1,3-propanediol dehydrogenase
   H+ + L-Lactaldehyde + NADPH <-> 1,3-Propanediol + NADP+  (cytosol)
   Genes: k141_66_90
Subsystem: Alternate Carbon

1. 2-dehydropantoate formaldehyde-lyase (3-methyl-2-oxobutanoate-forming), EC 2.1.2.11, 4.1.2.12
   2-Dehydropantoate <-> 3-Methyl-2-oxobutanoate + Formaldehyde  (cytosol)
   Genes: k141_66_297
2. Pantoate---beta-alanine ligase, EC 6.3.2.1
   Beta-Alanine + ATP + (R)-Pantoate -> AMP + H+ + (R)-Pantothenate + Diphosphate  (cytosol)
   Genes: k141_42_17
Subsystem: Pantothenate and CoA biosynthesis

1. 2 succinyl 6 hydroxy 2 4 cyclohexadiene 1 carboxylate synthase, EC 2.2.1.9, 2.5.1.64, 4.1.1.71, 4.1.3.-, 4.2.99.20
   2-Oxoglutarate + H+ + Isochorismate <-> 2-Succinyl-6-hydroxy-2,4-cyclohexadiene-1-carboxylate + CO2 + Pyruvate  (cytosol)
   Genes: k141_70_38
2. R05611
   All-trans-Heptaprenyl diphosphate + Isopentenyl diphosphate -> All-trans-Octaprenyl diphosphate + Diphosphate  (cytosol)
   Genes: k141_88_289
Subsystem: Ubiquinone and other terpenoid-quinone biosynthesis

1. 3-oxoadipyl-CoA thiolase, EC 2.3.1.16, 2.3.1.174
   CoA + 3-Oxoadipyl-CoA -> Acetyl-CoA + Succinyl-CoA  (cytosol)
2. 4 carboxymuconolactone decarboxylase, EC 4.1.1.44
   4-Carboxymuconolactone + H+ -> 5-Oxo-4,5-dihydrofuran-2-acetate + CO2  (cytosol)
   Genes: k141_45_30
Subsystem: Benzoate degradation

1. Alpha-N-arabinofuranosidase
   Alpha-L-Arabinan (3 subunits) + 2 H2O -> 3 L-Arabinose  (extracellular space)
   Genes: k141_5_13
2. Arabinose reductase, EC 1.1.1.2, 1.1.1.21
   L-Arabinose + H+ + NADPH -> L Arabinitol + NADP+  (cytosol)
   Genes: k141_74_57
Subsystem: Pentose and glucuronate interconversions

1. Acetoin dehydrogenase
   R Acetoin + CoA + NAD+ -> Acetaldehyde + Acetyl-CoA + H+ + NADH  (cytosol)
   Genes: k141_39_32 and k141_88_202
Subsystem: Alternate Carbon, Butanediol Metabolism

1. 2 aminoethylphosphonate pyruvate transaminase, EC 2.6.1.37
   2-Aminoethylphosphonate + Pyruvate -> Phosphonoacetaldehyde + L-Alanine + H+  (cytosol)
   Genes: k141_28_24
2. Phosphonoacetaldehyde hydrolase, EC 3.11.1.1
   Phosphonoacetaldehyde + H2O -> Acetaldehyde + Phosphate  (cytosol)
   Genes: k141_28_23 or k141_28_24 or k141_78_279
Subsystem: aminophosphonate metabolism

1. 2 aminoethylphosphonate pyruvate transaminase
   2-Aminoethylphosphonate + Pyruvate <-> L-Alanine + Phosphonoacetaldehyde + H+  (cytosol)
   Genes: k141_28_24
2. Phosphonoacetaldehyde hydrolase
   H2O + Phosphonoacetaldehyde -> Acetaldehyde + Phosphate  (cytosol)
   Genes: k141_28_23
Subsystem: Phosphonate and phosphinate metabolism

1. 4 amino 5 hydroxymethyl 2 methylpyrimidine synthetase
   5-amino-1-(5-phospho-D-ribosyl)imidazole + H2O -> 4-Amino-5-hydroxymethyl-2-methylpyrimidine + Glycolaldehyde + 0.5 O2 + Phosphate  (cytosol)
   Genes: k141_66_261
2. Biotin synthase, EC 2.8.1.6
   Dethiobiotin + 2 Sulfur -> Biotin + Hydrogen sulfide  (cytosol)
   Genes: k141_45_97
Subsystem: Coenzymes and prosthetic groups

1. O-aceytlhomoserine thiol lyase
   O Acetyl L homoserine + Hydrogen sulfide -> Acetate + L-Homocysteine + H+  (cytosol)
   Genes: k141_78_15
Subsystem: Amino acid metabolism: Cysteine and Methionine metabolism

1. Phosphoribosylaminoimidazole carboxylase  ATP dependent
   5-amino-1-(5-phospho-D-ribosyl)imidazole + ATP + CO2 + H2O -> 5-amino-1-(5-phospho-D-ribosyl)imidazole-4-carboxylate + ADP + 2 H+ + Phosphate  (cytosol)
   Genes: k141_88_79
2. Phosphoribosylamine---glycine ligase, EC 6.3.4.13
   ATP + Glycine + 5-Phospho-beta-D-ribosylamine <-> ADP + N1-(5-Phospho-D-ribosyl)glycinamide + H+ + Phosphate  (cytosol)
   Genes: k141_88_280
Subsystem: Purine metabolism (De novo)

1. Phosphoribosylaminoimidazole carboxylase, EC 4.1.1.21
   5-amino-1-(5-phospho-D-ribosyl)imidazole + CO2 <-> 5-amino-1-(5-phospho-D-ribosyl)imidazole-4-carboxylate + H+  (cytosol)
   Genes: k141_88_79 or (k141_66_319 and k141_88_79)
Subsystem: IMP Biosynthesis

1. Alcohol dehydrogenase  glycerol  NADP, EC 1.1.1.2, 1.1.1.21, 1.1.1.372, 1.1.1.72
   D-Glyceraldehyde + H+ + NADPH <-> Glycerol + NADP+  (cytosol)
   Genes: k141_0_161 or k141_62_3 or k141_74_57
Subsystem: Glycerolipid metabolism

1. Anthranilate synthase 2, EC 4.1.3.27
   Chorismate + Ammonium -> Anthranilate + H2O + H+ + Pyruvate  (cytosol)
   Genes: k141_66_86 or k141_66_87 or (k141_66_86 and k141_66_87)
2. Quinate dehydrogenase  NADP
   NADP+ + Quinate <-> 3-Dehydroquinate + H+ + NADPH  (cytosol)
   Genes: k141_42_71
Subsystem: Phenylalanine, tyrosine and tryptophan biosynthesis

1. Nalpha-(beta-alanyl)-L-histidine hydrolase IR
   L-Carnosine + H2O -> Beta-Alanine + L-Histidine  (cytosol)
   Genes: k141_106_118
2. B alanine pyruvate aminotransferase, EC 2.6.1.18
   Beta-Alanine + Pyruvate <-> L-Alanine + Malonate semialdehyde  (cytosol)
   Genes: k141_45_97
Subsystem: beta-Alanine metabolism

1. Arginase, EC 3.5.3.1
   L-Arginine + H2O -> Ornithine + Urea  (cytosol)
   Genes: k141_50_52
Subsystem: Urea cycle/amino group metabolism

1. Aspartate 4-decarboxylase, EC 4.1.1.12
   L-Aspartate + H+ -> L-Alanine + CO2  (cytosol)
   Genes: k141_66_343
Subsystem: Alanine, aspartate and glutamate metabolism

1. Beta glucosidase  periplasmic
   Cellobiose + H2O -> 2 D-Glucose  (periplasm)
   Genes: k141_62_216
Subsystem: Cell Envelope Biosynthesis, Cellulose Metabolism

1. Beta ureidopropionase
   3-Ureidoisobutyrate + H2O + 2 H+ -> L-3-Amino-isobutanoate + CO2 + Ammonium  (cytosol)
Subsystem: Alternate Carbon and Nitrogen source, Nucleotide Metabolism

1. Catalase, EC 1.11.1.21, 1.11.1.6
   2 Hydrogen peroxide -> 2 H2O + O2  (cytosol)
   Genes: k141_28_56
2. Superoxide dismutase, EC 1.15.1.1
   2 H+ + 2 Superoxide anion -> Hydrogen peroxide + O2  (cytosol)
   Genes: k141_66_266
Subsystem: ROS Detoxification

1. Choline dehydrogenase  FAD dependent, EC 1.1.99.1
   Choline + FAD -> Betaine aldehyde + FADH2  (cytosol)
   Genes: k141_62_3
Subsystem: Other function

1. D Amino acid dehydrogenase  D met
   FAD + H2O + D-Methionine -> 2-keto-4-methylthiobutyrate + FADH2 + Ammonium  (cytosol)
Subsystem: Alternate Carbon and Nitrogen source, D Amino acids Metabolism

1. Dihydoorotic acid dehydrogenase, EC 1.3.1.14
   NADH + Orotate + H+ -> (S)-Dihydroorotate + NAD+  (cytosol)
   Genes: k141_0_6
Subsystem: Pyrimidine Biosynthesis

1. 2 5 diketo D gluconate reductase
   2,5-diketo-D-gluconate + H+ + NADPH -> 2-Dehydro-D-gluconate + NADP+  (cytosol)
   Genes: k141_74_57
Subsystem: Alternate Carbon, Ascorbate and Aldarate Metabolism

1. Enolase-phosphatase E1, EC 3.1.3.77
   2,3-diketo-5-methylthio-1-phosphopentane + H2O -> 1,2-Dihydroxy-5-(methylthio)pent-1-en-3-one + Phosphate  (cytosol)
Subsystem: Methionine Salvage

1. Menaquinone:FAD oxidoreductase
   FADH2 + Menaquinone 8 -> FAD + Menaquinol 8  (cytosol)
   Genes: k141_96_25 or (k141_96_25 and k141_96_26)
Subsystem: Energy Metabolism

1. Formate dehydrogenase, EC 1.2.1.2
   Formate + NAD+ -> CO2 + NADH  (cytosol)
   Genes: k141_74_35 or k141_85_91
Subsystem: Methane metabolism

1. FMN dependent monooxygenase  taurine
   Flavin mononucleotide reduced C17H21N4O9P + O2 + Taurine -> Aminoacetaldehyde C2H5NO + FMN C17H19N4O9P + H2O + H+ + Sulfite  (cytosol)
Subsystem: Phosphate and sulfur

1. Ferredoxin---NADP+ reductase, EC 1.18.1.2
   2 Reduced ferredoxin + H+ + NADP+ <-> 2 Oxidized ferredoxin + NADPH  (cytosol)
   Genes: k141_66_71
2. Mehler reaction, EC 1.6.3.2
   H+ + NADPH + 0.5 O2 -> H2O + NADP+  (cytosol)
   Genes: k141_30_15
Subsystem: Photosynthesis

1. Farnesyltranstransferase, EC 2.5.1.29
   Farnesyl diphosphate + Isopentenyl diphosphate -> Geranylgeranyl diphosphate + Diphosphate  (cytosol)
   Genes: k141_28_124 or k141_62_51 or k141_88_289
Subsystem: Cholesterol metabolism

1. GCDH
   Glutaryl-CoA mitochondria <-> Crotonoyl-CoA + CO2 + H+  (cytosol)
Subsystem: Lysine degradation

1. GDOCBIK
   Adenosyl cobinamide + GTP <-> Adenosyl cobinamide phosphate + GDP + H+  (cytosol)
   Genes: k141_28_171
Subsystem: Vitamin B12 and protoheme metabolism

1. Glucan hydrolysis by beta-1,4- and beta-1,3 glucosidase
   Beta-1,3/1,4-glucan (Barley, n=4, Glc beta1->3,4 Glc) + 3 H2O -> 4 D-Glucose  (cytosol)
   Genes: k141_62_200 or k141_70_55
2. Glucan hydrolysis by beta-1,4- and beta-1,3 glucosidase
   Beta-1,3/1,4-glucan (Barley, n=6, Glc beta1->3,4 Glc) + 5 H2O -> 6 D-Glucose  (cytosol)
   Genes: k141_62_200 or k141_70_55
Subsystem: Glucan Metabolism

1. 4-aminobutyrate/glutamate antiport
   4-Aminobutanoate [cytosol] + L-Glutamate [extracellular space] <-> 4-Aminobutanoate [extracellular space] + L-Glutamate [cytosol]
Subsystem: Putative Transporters

1. Gylcine dehydrogenase (deamidating)
   Glyoxylate + H+ + NADH + Ammonium -> Glycine + H2O + NAD+  (cytosol)
   Genes: k141_58_20
Subsystem: Photorespiration/Glyoxylate Degredation

1. Glyoxalase I; Ni-dependent, EC 4.4.1.5
   (R)-S-Lactoylglutathione <-> Reduced glutathione + Methylglyoxal  (cytosol)
   Genes: k141_106_156
Subsystem: Calvin cycle/Pentose phosphate pathway

1. Glutathione peroxidase, EC 1.11.1.9
   2 Reduced glutathione + Hydrogen peroxide -> Oxidized glutathione + 2 H2O  (extracellular space)
   Genes: k141_30_154
2. Glutathione peridoxase, EC 1.11.1.9
   2 Reduced glutathione + Hydrogen peroxide -> Oxidized glutathione + 2 H2O  (cytosol)
   Genes: k141_30_154 or k141_58_289
Subsystem: Glutathione metabolism

1. Bidirectional [NiFe] Hydrogenase, EC 1.12.1.3, 1.12.1.5
   H+ + NADPH <-> Hydrogen + NADP+  (cytosol)
   Genes: k141_74_33 and k141_74_35
Subsystem: Hydrogen production

1. Hydroxylamine reductase, EC 1.7.1.10, 1.7.99.1
   2 H+ + Hydroxylamine + NADH <-> H2O + NAD+ + Ammonium  (cytosol)
   Genes: k141_66_286
2. NTRARz
   Nitrate + Reduced thioredoxin -> H2O + Nitrite + Oxidized thioredoxin  (cytosol)
   Genes: k141_58_289
Subsystem: Nitrite metabolism

1. Trans-hexaprenyltranstransferase, EC 2.5.1.-
   All trans Hexaprenyl diphosphate + Isopentenyl diphosphate -> All-trans-Heptaprenyl diphosphate + Diphosphate  (cytosol)
   Genes: k141_88_289
Subsystem: Teichoic acid biosynthesis

1. 2-hydroxyhepta-2,4-diene-1,7-dioate isomerase
   2-Hydroxyhepta-2-4-dienedioate <-> 2-Oxohept-3-ene-1,7-dioate  (cytosol)
   Genes: k141_30_260
2. 2-oxo-hept-3-ene-1,7-dioate hydratase, EC 4.2.1.-
   2-Oxohept-3-ene-1,7-dioate + H2O -> 2,4-Dihydroxyhept-2-enedioate  (cytosol)
Subsystem: Tyrosine metabolism

1. 3-Mercaptopyruvate:Cyanide Sulfurtransferase
   Mercaptopyruvate + Sulfite -> Pyruvate + Thiosulfate  (cytosol)
Subsystem: Sulfite metabolism

1. Isocitrate dehydrogenase (NAD), EC 1.1.1.286, 1.1.1.41
   Isocitrate + NAD+ <-> 2-Oxoglutarate + CO2 + NADH  (cytosol)
   Genes: k141_28_136
Subsystem: Citrate cycle (TCA cycle)

1. B-ketoacyl synthetase (palmitate, n-C16:0), EC 2.3.1.41, 2.3.1.85
   Acetyl-CoA + 20 H+ + 7 Malonyl CoA + 14 NADPH -> 7 CO2 + 8 CoA + 6 H2O + Hexadecanoate (n-C16:0) + 14 NADP+  (cytosol)
   Genes: (k141_30_308 and k141_62_412) or (k141_0_148 and k141_23_13 and k141_62_412) or (k141_0_148 and k141_23_13 and k141_30_308 and k141_62_412 and k141_77_69)
Subsystem: Fatty acid elongation

1. Potassium transport out via proton antiport
   H+ [extracellular space] + Potassium [cytosol] -> H+ [cytosol] + Potassium [extracellular space]
   Genes: k141_30_89
2. Cation Diffusion Facilitator (Cdf) Tcdb:2.A.4.2.3
   Zinc [extracellular space] -> Zinc [cytosol]
   Genes: k141_31_47 or k141_62_344 or k141_70_20
Subsystem: Channel-type facilitator

1. R00457
   2-Oxoglutarate + L-Lysine <-> L 2 Aminoadipate 6 semialdehyde + L-Glutamate  (cytosol)
Subsystem: L-alpha-aminoadipic acid (L-AAA) biosynthesis

1. Laminaribiase
   H2O + Laminaribiose -> 2 D-Glucose  (cytosol)
   Genes: k141_62_200 or k141_70_55
Subsystem: Laminarine Metabolism

1. MCBTS3
   ATP + (R)-3-Hydroxybutanoate + 2 L-Lysine + 2 NADP+ + 3.5 O2 + Octanoyl-CoA (n-C8:0CoA) + Salicylate + L-Serine -> ADP + Carboxymycobactin T (R=8 carbon, final carbon is carboxyl group) + CO2 + CoA + 5 H2O + 2 H+ + 2 NADPH + Phosphate  (cytosol)
   Genes: k141_0_148
Subsystem: Membrane Metabolism

1. 2-C-methyl-D-erythritol 4-phosphate cytidylyltransferase
   2-C-methyl-D-erythritol 4-phosphate + CTP + H+ -> 4-(cytidine 5'-diphospho)-2-C-methyl-D-erythritol + Diphosphate  (cytosol)
   Genes: k141_30_223
Subsystem: Cofactor and Prosthetic Group Biosynthesis, Terpenoid backbone biosynthesis

1. Myo-inositol 1-phosphatase
   H2O + 1D-myo-Inositol 1-phosphate -> Myo-Inositol + Phosphate  (cytosol)
   Genes: k141_58_333
2. UDP-N-acetylglucosamine 1-carboxyvinyltransferase
   Phosphoenolpyruvate + UDP-N-acetyl-D-glucosamine -> Phosphate + UDP-N-acetyl-3-O-(1-carboxyvinyl)-D-glucosamine  (cytosol)
   Genes: k141_28_16
Subsystem: Cell Wall/Membrane/Envelope Metabolism

1. 5, 10 methylenetetrahydrofolate reductase NADPH, EC 1.5.1.20
   2 H+ + 5,10-Methylenetetrahydrofolate + NADPH -> 5-Methyltetrahydrofolate + NADP+  (cytosol)
   Genes: k141_4_6 or k141_61_5
Subsystem: Cofactor biosynthesis: Folate biosynthesis

1. NDH 1
   3 H+ [cytosol] + Menaquinone 6 [cytosol] + NADPH [cytosol] -> 2 H+ [extracellular space] + Menaquinol 6 [cytosol] + NADP+ [cytosol]
   Genes: k141_30_83 and k141_30_85 and k141_30_89 and k141_30_90 and k141_30_91 and k141_74_34
Subsystem: Respiratory chain

1. Ammomnium proton dissociation
   H+ + Ammonia <-> Ammonium  (cytosol)
   Genes: none (spontaneous)
Subsystem: Other

1. Nucleoside-triphosphatase (ATP), EC 3.6.1.15, 3.6.1.3, 3.6.1.5, 3.6.1.8, 3.6.3.1, 3.6.3.10, 3.6.3.11, 3.6.3.12, 3.6.3.14, 3.6.3.15, 3.6.3.16, 3.6.3.17, 3.6.3.18, 3.6.3.19, 3.6.3.2, 3.6.3.20, 3.6.3.21, 3.6.3.22, 3.6.3.23, 3.6.3.24, 3.6.3.25, 3.6.3.26, 3.6.3.27, 3.6.3.28, 3.6.3.29, 3.6.3.3, 3.6.3.30, 3.6.3.31, 3.6.3.32, 3.6.3.33, 3.6.3.34, 3.6.3.35, 3.6.3.36, 3.6.3.37, 3.6.3.38, 3.6.3.39, 3.6.3.4, 3.6.3.40, 3.6.3.41, 3.6.3.42, 3.6.3.43, 3.6.3.44, 3.6.3.46, 3.6.3.47, 3.6.3.48, 3.6.3.49, 3.6.3.5, 3.6.3.50, 3.6.3.51, 3.6.3.52, 3.6.3.53, 3.6.3.54, 3.6.3.6, 3.6.3.7, 3.6.3.8, 3.6.3.9, 3.6.4.1, 3.6.4.10, 3.6.4.11, 3.6.4.12, 3.6.4.13, 3.6.4.2, 3.6.4.3, 3.6.4.4, 3.6.4.5, 3.6.4.6, 3.6.4.7, 3.6.4.8, 3.6.4.9
   ATP + H2O -> ADP + H+ + Phosphate  (cytosol)
   Genes: k141_47_71 or k141_78_87
2. ATP maintenance requirement, EC 3.6.1.15, 3.6.1.3, 3.6.1.5
   ATP + H2O -> ADP + H+ + Phosphate  (cytosol)
Subsystem: Biomass and maintenance functions

1. OPET decarboxylase
   5-Carboxy-2-oxohept-3-enedioate + H+ -> 2-Hydroxyhepta-2-4-dienedioate + CO2  (cytosol)
   Genes: k141_30_260
Subsystem: Aromatic Acid Breakdown

1. Pyruvate dehydrogenase (lipoamide), EC 1.2.4.1
   H+ + Lipoamide + Pyruvate -> S-Acetyldihydrolipoamide + CO2  (cytosol)
   Genes: k141_39_31
2. Pyruvate dehydrogenase (dihydrolipoamide) reversible, EC 2.3.1.12, 2.3.1.168
   S-Acetyldihydrolipoamide + CoA <-> Acetyl-CoA + Dihydrolipoamide  (cytosol)
   Genes: k141_39_31
Subsystem: Gluconeogenesis

1. Pyridoxamine-pyruvic transaminase
   Pyridoxamine + Pyruvate <-> L-Alanine + Pyridoxal  (cytosol)
2. Pyridoxine oxidase, EC 1.1.3.12, 1.4.3.5
   O2 + Pyridoxine -> Hydrogen peroxide + Pyridoxal  (cytosol)
   Genes: k141_106_159
Subsystem: Vitamin B6 metabolism

1. Phenethylamine oxidase, EC 1.4.3.21, 1.4.3.22, 1.4.3.4, 1.4.3.6
   H2O + O2 + Phenethylamine -> Hydrogen peroxide + Ammonium + Phenylacetaldehyde  (cytosol)
Subsystem: Phenylalanine metabolism

1. Phenethylamine pqq  oxidoreductase  deaminating
   H2O + Phenethylamine + Pyrroloquinoline-quinone -> Ammonium + Phenylacetaldehyde + Reduced pyrroloquinoline-quinone  (periplasm)
Subsystem: Aromatic Compounds Degradation, Phenylacetyl CoA Catabolom

1. Polyphosphate utilization  GDP dependent
   47 GDP + Polyphosphate 50 -> 47 GTP + Inorganic triphosphate  (cytosol)
   Genes: k141_66_97
2. Polyphosphate kinase  PolyP synthesis
   47 ATP + Inorganic triphosphate <-> 47 ADP + Polyphosphate 50  (cytosol)
   Genes: k141_66_97
Subsystem: Inorganic polyphosphates metabolism

1. 4'-Phosphopantothenate:L-cysteine ligase, EC 6.3.2.5
   D-4'-Phosphopantothenate + ATP + L-Cysteine -> N-((R)-4-Phosphopantothenoyl)-L-cysteine + AMP + H+ + Diphosphate  (cytosol)
   Genes: k141_45_6
Subsystem: CoA Biosynthesis

1. Pseudouridylate synthase
   Alpha-D-Ribose 5-phosphate + Uracil -> H2O + Pseudouridine 5 phosphate  (cytosol)
   Genes: k141_62_67 or k141_66_253
Subsystem: Translation

1. Pyridoxal oxidase, EC 1.4.3.5
   2 Hydrogen peroxide + Pyridoxamine -> 2 H2O + Ammonium + 0.5 O2 + Pyridoxal  (cytosol)
   Genes: k141_106_159
Subsystem: Pyridoxine Metabolism

1. Raffinose hydrolyzing enzyme, EC 3.2.1.26
   H2O + Raffinose -> D-Fructose + Melibiose  (cytosol)
   Genes: k141_32_15
Subsystem: Raffinose Metabolism

1. Sucrose phosphate synthase, EC 2.4.1.14
   D-Fructose 6-phosphate + UDPglucose -> H+ + Sucrose 6-phosphate + UDP  (cytosol)
   Genes: k141_85_73
Subsystem: Glycogen and sucrose metabolism

1. Succinate:fumarate antiporter
   Fumarate [extracellular space] + Succinate [cytosol] <-> Fumarate [cytosol] + Succinate [extracellular space]
   Genes: k141_58_411
Subsystem: FUM transport

1. THZSN
   L-Cysteine + 1-deoxy-D-xylulose + L-Tyrosine -> 4-Hydroxy-benzyl alcohol + 4-Methyl-5-(2-hydroxyethyl)-thiazole + CO2 + H2O + 2 H+ + Ammonium + Pyruvate  (cytosol)
   Genes: k141_66_259
Subsystem: Thiamin Biosynthesis

1. Tryptophan transaminase, EC 2.6.1.27
   2-Oxoglutarate + L-Tryptophan <-> L-Glutamate + Indolepyruvate  (cytosol)
   Genes: k141_30_211 or k141_51_6 or k141_62_57 or k141_78_23
Subsystem: Tryptophan metabolism

1. UDP-N-acetyl-D-glucosamine 2-epimerase (Hydrolysis), EC 3.2.1.183, 5.1.3.14, 5.1.3.7
   H2O + UDP-N-acetyl-D-glucosamine <-> N-Acetyl-D-mannosamine + H+ + UDP  (cytosol)
   Genes: k141_66_195 or k141_85_240 or k141_85_41
2. UDP-N-acetylglucosamine 4-epimerase, EC 5.1.3.2, 5.1.3.7
   UDP-N-acetyl-D-glucosamine <-> UDP-N-acetyl-D-galactosamine  (cytosol)
   Genes: k141_66_213 or k141_66_230 or k141_85_240
Subsystem: Aminosugar metabolism

1. UAGHD
   H+ + NADH + UDP-N-acetyl-3-O-(1-carboxyvinyl)-D-glucosamine -> NAD+ + UDP-N-acetylmuramate  (cytosol)
   Genes: k141_66_197
Subsystem: Amino sugar and nucleotide sugar metabolism